# Metabolic pathways - Mandrillus leucophaeus (drill) (part 8 of 15)
KEGG pathway mleu01100
Organism: Mandrillus leucophaeus (drill) (Eukaryotes > Animals > Mammals > Primates)
Genes are placed on KEGG's reference pathway by orthology. The organism may not use every step.

[Further reactions]
  ADP + Orthophosphate <=> ATP + H2O. ATP + H2O <=> ADP + Orthophosphate (R00086, EC 3.6.1.15, 3.6.1.5, 3.6.1.-). Catalysed by adenosinetriphosphatase: ENTPD2 (105543324); apyrase: ENTPD3 (105542665), ENTPD8 (105543296), ENTPD1 (105553792); nucleoside-triphosphatase: NTPCR (105551892).
  Malonyl-[acyl-carrier protein] + Hexadecanoyl-[acp] <=> 3-Oxostearoyl-[acp]. Hexadecanoyl-[acp] + Malonyl-[acyl-carrier protein] <=> 3-Oxostearoyl-[acp] + Acyl-carrier protein + CO2 (R07762, EC 2.3.1.179, 2.3.1.199). Catalysed by 3-oxoacyl-[acyl-carrier-protein] synthase II: OXSM; elongation of very long chain fatty acids protein 6: ELOVL6 (105532402).
  Octanoyl-[acp] <=> Octanoic acid. Octanoyl-[acp] + H2O <=> Acyl-carrier protein + Octanoic acid (R08157, EC 3.1.2.21). Catalysed by medium-chain acyl-[acyl-carrier-protein] hydrolase: OLAH.
  Decanoyl-[acp] <=> Decanoic acid. Decanoyl-[acp] + H2O <=> Acyl-carrier protein + Decanoic acid (R08158, EC 3.1.2.21). Catalysed by medium-chain acyl-[acyl-carrier-protein] hydrolase: OLAH.
  Tetradecanoyl-[acp] <=> Tetradecanoic acid. Tetradecanoyl-[acp] + H2O <=> Acyl-carrier protein + Tetradecanoic acid (R08159, EC 3.1.2.14). Catalysed by fatty acid synthase, animal type: FASN.
  Hexadecanoyl-[acp] <=> Hexadecanoic acid. Hexadecanoyl-[acp] + H2O <=> Acyl-carrier protein + Hexadecanoic acid (R01706, EC 2.3.1.85). Catalysed by fatty acid synthase, animal type: FASN.
  Hexadecanoic acid <=> Palmitoyl-CoA. Palmitoyl-CoA + H2O <=> CoA + Hexadecanoic acid (R01274, EC 3.1.2.2, 3.1.2.22). Catalysed by acyl-coenzyme A thioesterase 1/2/4: ACOT4 (105541855), ACOT2 (105541879), 105541881; palmitoyl-protein thioesterase: PPT2 (105531499), 105536838, PPT1 (105537948); acyl-coenzyme A thioesterase 7: ACOT7 (105540534), 105542154.
  Palmitoyl-CoA + Retinol <=> CoA + Retinyl palmitate (R02367, EC 2.3.1.76). Catalysed by diacylglycerol O-acyltransferase 1: DGAT1; diacylglycerol O-acyltransferase 2-like protein 4: AWAT2 (105548133).
  Links Retinyl palmitate and Hexadecanoic acid + Retinol. Retinyl palmitate + H2O <=> Retinol + Hexadecanoic acid (R02368, EC 3.1.1.-). Catalysed by patatin-like phospholipase domain-containing protein 4: PNPLA4 (105535156).
  Retinol <=> Retinal. Retinol + NAD+ <=> Retinal + NADH + H+ (R02124, EC 1.1.1.1, 1.1.1.105). Catalysed by S-(hydroxymethyl)glutathione dehydrogenase / alcohol dehydrogenase: ADH5 (105532366); retinol dehydrogenase / 3alpha-hydroxysteroid dehydrogenase: DHRS9; retinol dehydrogenase 16: 105545554; 17beta-estradiol 17-dehydrogenase / all-trans-retinol dehydrogenase (NAD+) / 3alpha(17beta)-hydroxysteroid dehydrogenase (NAD+): HSD17B6; alcohol dehydrogenase 1/7: ADH7 (105531437), 105531450, 105532362, 105537496, 105537497; alcohol dehydrogenase 6: ADH6 (105532364); alcohol dehydrogenase 4: ADH4 (105532365); all-trans-retinol dehydrogenase (NAD+): SDR16C5 (105552066); dehydrogenase/reductase SDR family member 7C: DHRS7C (105534435).
  Retinal <=> beta-Carotene. beta-Carotene + Oxygen <=> 2 Retinal (R00032, EC 1.13.11.63). Catalysed by beta-carotene 15,15'-dioxygenase: BCO1 (105546790).
  Retinal <=> Retinoate. Retinal + NAD+ + H2O <=> Retinoate + NADH + H+ (R02123, EC 1.2.1.36). Catalysed by retinal dehydrogenase: ALDH1A1 (105528404), ALDH1A3 (105528484), ALDH1A2 (105541902).
  Retinoate <=> all-trans-4-Hydroxyretinoic acid. Retinoate + [Reduced NADPH---hemoprotein reductase] + Oxygen <=> all-trans-4-Hydroxyretinoic acid + [Oxidized NADPH---hemoprotein reductase] + H2O (R08392, EC 1.14.14.1, 1.14.14.-). Catalysed by cytochrome P450 family 1 subfamily A1: CYP1A1 (105530835); cytochrome P450 family 1 subfamily A2: CYP1A2; cytochrome P450 family 2 subfamily A: CYP2A24 (105542587); cytochrome P450 family 2 subfamily C: 105553702, 105553718; cytochrome P450 family 2 subfamily S1: CYP2S1 (105542133); cytochrome P450 family 2 subfamily W1: CYP2W1 (105537881); cytochrome P450 family 26 subfamily A: CYP26A1 (105545524); cytochrome P450 family 26 subfamily B: CYP26B1 (105540157); cytochrome P450 family 26 subfamily C: CYP26C1 (105545525); cytochrome P450 family 3 subfamily A4: CYP3A4 (105543708); cytochrome P450 family 3 subfamily A5: CYP3A5 (105543710); cytochrome P450 family 2 subfamily B6: CYP2B6 (105542145); cytochrome P450 family 2 subfamily C8: 105535381, CYP2C8 (105553656), CYP2C93 (105553690); cytochrome P450 family 2 subfamily C9: CYP2C9 (105534699), CYP2C19 (105534700), 105535382, CYP2C257 (105536626); cytochrome P450 family 2 subfamily C18: CYP2C18 (105545510).
  Retinal <=> Retinoate. Retinal + Oxygen + H2O <=> Retinoate + Hydrogen peroxide (R02125, EC 1.2.3.1). Catalysed by aldehyde oxidase: 105535433, 105535434, 105535457.
  Links Retinol and Retinyl ester. Acyl-CoA + Retinol <=> CoA + Retinyl ester (R02366, EC 2.3.1.76). Catalysed by diacylglycerol O-acyltransferase 1: DGAT1; diacylglycerol O-acyltransferase 2-like protein 4: AWAT2.
  Links Retinyl ester and 11-cis-Retinol. Retinyl ester + H2O <=> 11-cis-Retinol + Fatty acid (R08388, EC 3.1.1.64). Catalysed by retinoid isomerohydrolase / lutein isomerase: RPE65 (105550109).
  11-cis-Retinol <=> 11-cis-Retinyl palmitate. Palmitoyl-CoA + 11-cis-Retinol <=> CoA + 11-cis-Retinyl palmitate (R08381, EC 2.3.1.76). Catalysed by diacylglycerol O-acyltransferase 1: DGAT1.
  11-cis-Retinol <=> 11-cis-Retinyl palmitate. Palmitoylphosphatidylcholine + 11-cis-Retinol <=> 11-cis-Retinyl palmitate + 2-Acyl-sn-glycero-3-phosphocholine (R08389, EC 2.3.1.135). Catalysed by phosphatidylcholine-retinol O-acyltransferase: LRAT (105532322).
  Retinol <=> Retinal. Retinol + NADP+ <=> Retinal + NADPH + H+ (R08379, EC 1.1.1.300, 1.1.1.-). Catalysed by short-chain dehydrogenase/reductase 3: DHRS3 (105551362); dehydrogenase/reductase SDR family member 4: DHRS4 (105547203); retinol dehydrogenase 8: RDH8 (105549670); retinol dehydrogenase 10: RDH10 (105541119); retinol dehydrogenase 11: RDH11 (105549613); retinol dehydrogenase 12: RDH12 (105549612); retinol dehydrogenase 13: RDH13 (105551617).
  Links Retinol and Retinyl ester. Phosphatidylcholine + Retinol <=> 2-Acyl-sn-glycero-3-phosphocholine + Retinyl ester (R08387, EC 2.3.1.135). Catalysed by phosphatidylcholine-retinol O-acyltransferase: LRAT.
  CoA <=> Acyl-carrier protein. CoA + Apo-[acyl-carrier protein] <=> Adenosine 3',5'-bisphosphate + Acyl-carrier protein (R01625, EC 2.7.8.-). Catalysed by 4'-phosphopantetheinyl transferase: AASDHPPT (105555436).
  Pantetheine 4'-phosphate <=> Dephospho-CoA. Dephospho-CoA + H2O <=> Pantetheine 4'-phosphate + AMP (R03036, EC 3.6.1.9). Catalysed by ectonucleotide pyrophosphatase/phosphodiesterase family member 1/3: ENPP3 (105552381), ENPP1 (105552385).
  Acetyl-CoA <=> Malonyl-CoA. Malonyl-CoA <=> Acetyl-CoA + CO2 (R00233, EC 4.1.1.9). Catalysed by malonyl-CoA decarboxylase: MLYCD (105533736).
  Malonyl-CoA <=> Very-long-chain 3-oxoacyl-CoA. Very-long-chain acyl-CoA + Malonyl-CoA <=> Very-long-chain 3-oxoacyl-CoA + CO2 + CoA (R10825, EC 2.3.1.199). Catalysed by elongation of very long chain fatty acids protein 6: ELOVL6; elongation of very long chain fatty acids protein 2: ELOVL2 (105546490); elongation of very long chain fatty acids protein 5: ELOVL5 (105540598); elongation of very long chain fatty acids protein 1: ELOVL1 (105555057); elongation of very long chain fatty acids protein 3: ELOVL3 (105537781); elongation of very long chain fatty acids protein 4: ELOVL4 (105531402); elongation of very long chain fatty acids protein 7: ELOVL7 (105548211).
  Acetoacetyl-CoA <=> Acetoacetate. Succinyl-CoA + Acetoacetate <=> Succinate + Acetoacetyl-CoA (R00410, EC 2.8.3.5). Catalysed by 3-oxoacid CoA-transferase: OXCT1 (105529297), 105537956, 105537975.
  Acetoacetyl-CoA <=> Acetoacetate. ATP + Acetoacetate + CoA <=> AMP + Diphosphate + Acetoacetyl-CoA (R01357, EC 6.2.1.16). Catalysed by acetoacetyl-CoA synthetase: 105537311, AACS (105545836).
  Cholesterol <=> Cholesterol sulfate. Cholesterol + Sulfate <=> Cholesterol sulfate + H2O (R08941, EC 3.1.6.2). Catalysed by steryl-sulfatase: STS (105535170).
  Cholesterol <=> Cholesterol sulfate. Cholesterol + 3'-Phosphoadenylyl sulfate <=> Cholesterol sulfate + Adenosine 3',5'-bisphosphate (R08977, EC 2.8.2.2). Catalysed by alcohol sulfotransferase: SULT2B1 (105539185).
  3alpha,7alpha-Dihydroxy-5beta-cholestane <=> 3alpha,7alpha,12alpha-Trihydroxy-5beta-cholestane. 3alpha,7alpha-Dihydroxy-5beta-cholestane + [Reduced NADPH---hemoprotein reductase] + Oxygen <=> 3alpha,7alpha,12alpha-Trihydroxy-5beta-cholestane + [Oxidized NADPH---hemoprotein reductase] + H2O (R07204, EC 1.14.14.139). Catalysed by sterol 12-alpha-hydroxylase: CYP8B1.
  Chenodeoxycholoyl-CoA <=> Chenodeoxycholate. Chenodeoxycholoyl-CoA + AMP + Diphosphate <=> Chenodeoxycholate + CoA + ATP (R08743, EC 6.2.1.7). Catalysed by solute carrier family 27 (fatty acid transporter), member 5: SLC27A5.
  Episterol <=> 5,7,24(28)-Ergostatrienol. Episterol + 2 Ferrocytochrome b5 + Oxygen + 2 H+ <=> 5,7,24(28)-Ergostatrienol + 2 Ferricytochrome b5 + 2 H2O (R07505). Catalysed by Delta7-sterol 5-desaturase: SC5D.
  24-Methylenecholesterol <=> 24-epi-Campesterol. 24-Methylenecholesterol + NADPH + H+ <=> 24-epi-Campesterol + NADP+ (R11096, EC 1.3.1.-). Catalysed by Delta24-sterol reductase: DHCR24.
  Carnosine <=> beta-Alanyl-N(pi)-methyl-L-histidine. S-Adenosyl-L-methionine + Carnosine <=> S-Adenosyl-L-homocysteine + beta-Alanyl-N(pi)-methyl-L-histidine (R02144, EC 2.1.1.22). Catalysed by carnosine N-methyltransferase: CARNMT1 (105530618).
  beta-Alanine <=> Carnosine. Carnosine + H2O <=> beta-Alanine + L-Histidine (R01166, EC 3.4.13.18, 3.4.13.20). Catalysed by beta-Ala-His dipeptidase: CNDP1 (105536503); cytosolic nonspecific dipeptidase: CNDP2 (105536504).
  beta-Alanine + N(pi)-Methyl-L-histidine <=> beta-Alanyl-N(pi)-methyl-L-histidine. beta-Alanyl-N(pi)-methyl-L-histidine + H2O <=> beta-Alanine + N(pi)-Methyl-L-histidine (R03288, EC 3.4.13.20). Catalysed by beta-Ala-His dipeptidase: CNDP1.
  3-Oxopropanoate <=> beta-Alanine. beta-Alanine + 2-Oxoglutarate <=> 3-Oxopropanoate + L-Glutamate (R00908, EC 2.6.1.19). Catalysed by 4-aminobutyrate aminotransferase / (S)-3-amino-2-methylpropionate transaminase: ABAT.
  Propanoyl-CoA <=> (S)-Methylmalonyl-CoA. (S)-Methylmalonyl-CoA <=> Propanoyl-CoA + CO2 (R00923, EC 4.1.1.-). Catalysed by ethylmalonyl-CoA/methylmalonyl-CoA decarboxylase: ECHDC1 (105548860).
  Methylmalonate <=> (R)-Methylmalonyl-CoA. Methylmalonate + CoA + ATP <=> (R)-Methylmalonyl-CoA + AMP + Diphosphate (R03383, EC 6.2.1.-). Catalysed by malonyl-CoA/methylmalonyl-CoA synthetase: ACSF3 (105533452).
  Propanoyl-CoA <=> 2-Methylacetoacetyl-CoA. Propanoyl-CoA + Acetyl-CoA <=> CoA + 2-Methylacetoacetyl-CoA (R00927, EC 2.3.1.16). Catalysed by acetyl-CoA acyltransferase 2: ACAA2; acetyl-CoA acyltransferase: HADHB; acetyl-CoA acyltransferase 1: ACAA1.
  Propanoyl-CoA <=> Enzyme N6-(S-propyldihydrolipoyl)lysine. Propanoyl-CoA + Enzyme N6-(dihydrolipoyl)lysine <=> CoA + Enzyme N6-(S-propyldihydrolipoyl)lysine (R10998, EC 2.3.1.168). Catalysed by 2-oxoisovalerate dehydrogenase E2 component (dihydrolipoyl transacylase): DBT.
  2,5-Dichloro-4-oxohex-2-enedioate <=> 2,5-Dichloro-carboxymethylenebut-2-en-4-olide. 2,5-Dichloro-carboxymethylenebut-2-en-4-olide + H2O <=> 2,5-Dichloro-4-oxohex-2-enedioate (R06835, EC 3.1.1.45). Catalysed by carboxymethylenebutenolidase: CMBL (105538245).
  L-Glutamate <=> L-Glutamine. L-Glutamine + H2O <=> L-Glutamate + Ammonia (R00256, EC 3.5.1.2, 6.3.5.5). Catalysed by glutaminase: GLS (105535216), GLS2 (105545542); carbamoyl-phosphate synthase / aspartate carbamoyltransferase / dihydroorotase: CAD.
  L-Glutamate <=> (S)-1-Pyrroline-5-carboxylate. (S)-1-Pyrroline-5-carboxylate + NAD+ + 2 H2O <=> L-Glutamate + NADH + H+ (R00707, EC 1.2.1.88). Catalysed by 1-pyrroline-5-carboxylate dehydrogenase: ALDH4A1.
  2-Oxoglutarate <=> L-Glutamate. L-Glutamate + NAD+ + H2O <=> 2-Oxoglutarate + Ammonia + NADH + H+ (R00243, EC 1.4.1.3). Catalysed by glutamate dehydrogenase (NAD(P)+): 105534360, 105547344.
  Glycine + 2-Oxoglutarate <=> Glyoxylate + L-Glutamate. Glycine + H2O + Oxygen <=> Glyoxylate + Ammonia + Hydrogen peroxide (R00366, EC 1.4.3.3). Catalysed by D-amino-acid oxidase: DAO (105536253).
  Glyoxylate <=> Glycolate. Glycolate + NADP+ <=> Glyoxylate + NADPH + H+ (R00465, EC 1.1.1.79). Catalysed by glyoxylate/hydroxypyruvate reductase: GRHPR.
  Glyoxylate <=> (4R)-4-Hydroxy-2-oxoglutarate. (4R)-4-Hydroxy-2-oxoglutarate <=> Pyruvate + Glyoxylate (R00471, EC 4.1.3.16). Catalysed by 4-hydroxy-2-oxoglutarate aldolase: HOGA1 (105554171).
  (4R)-4-Hydroxy-2-oxoglutarate <=> L-erythro-4-Hydroxyglutamate. L-erythro-4-Hydroxyglutamate + 2-Oxoglutarate <=> (4R)-4-Hydroxy-2-oxoglutarate + L-Glutamate (R05052, EC 2.6.1.1). Catalysed by aspartate aminotransferase, cytoplasmic: GOT1, GOT1L1; aspartate aminotransferase, mitochondrial: GOT2.
  L-erythro-4-Hydroxyglutamate <=> L-1-Pyrroline-3-hydroxy-5-carboxylate. L-1-Pyrroline-3-hydroxy-5-carboxylate + NAD+ + 2 H2O <=> L-erythro-4-Hydroxyglutamate + NADH + H+ (R04444, EC 1.2.1.88). Catalysed by 1-pyrroline-5-carboxylate dehydrogenase: ALDH4A1.
  L-erythro-4-Hydroxyglutamate <=> L-1-Pyrroline-3-hydroxy-5-carboxylate. L-1-Pyrroline-3-hydroxy-5-carboxylate + NADP+ + 2 H2O <=> L-erythro-4-Hydroxyglutamate + NADPH + H+ (R04445, EC 1.2.1.88). Catalysed by 1-pyrroline-5-carboxylate dehydrogenase: ALDH4A1.
  L-erythro-4-Hydroxyglutamate <=> L-4-Hydroxyglutamate semialdehyde. L-erythro-4-Hydroxyglutamate + NADH + H+ <=> L-4-Hydroxyglutamate semialdehyde + NAD+ + H2O (R05051, EC 1.2.1.88). Catalysed by 1-pyrroline-5-carboxylate dehydrogenase: ALDH4A1.
  L-Serine + Glyoxylate <=> Glycine + Hydroxypyruvate. L-Serine + Pyruvate <=> Hydroxypyruvate + L-Alanine (R00585, EC 2.6.1.51). Catalysed by alanine-glyoxylate transaminase / serine-glyoxylate transaminase / serine-pyruvate transaminase: AGXT.
  Pyridoxine <=> Pyridoxine phosphate. ATP + Pyridoxine <=> ADP + Pyridoxine phosphate (R01909, EC 2.7.1.35). Catalysed by pyridoxine kinase: PDXK (105555548).
  Pyridoxine <=> Pyridoxine phosphate. Pyridoxine + Orthophosphate <=> Pyridoxine phosphate + H2O (R01911, EC 3.1.3.74). Catalysed by pyridoxal phosphate phosphatase PHOSPHO2: PHOSPHO2 (105545282).
  Hydroxypyruvate <=> 2-Hydroxy-3-oxopropanoate (R01394, EC 5.3.1.22). Catalysed by hydroxypyruvate isomerase: HYI (105555059).
  Glycine <=> L-2-Amino-3-oxobutanoic acid. Acetyl-CoA + Glycine <=> CoA + L-2-Amino-3-oxobutanoic acid (R00371, EC 2.3.1.29). Catalysed by glycine C-acetyltransferase: GCAT (105539029).
  L-Threonine <=> L-2-Amino-3-oxobutanoic acid. L-Threonine + NAD+ <=> L-2-Amino-3-oxobutanoic acid + NADH + H+ (R01465, EC 1.1.1.103). Catalysed by threonine 3-dehydrogenase: 105532582.
  L-Aspartate <=> N-Acetyl-L-aspartate. N-Acetyl-L-aspartate + H2O <=> Acetate + L-Aspartate (R00488, EC 3.5.1.15). Catalysed by aspartoacylase: ASPA (105539970).
  D-Aspartate <=> Oxaloacetate. D-Aspartate + H2O + Oxygen <=> Oxaloacetate + Ammonia + Hydrogen peroxide (R00359, EC 1.4.3.1). Catalysed by D-aspartate oxidase: DDO (105532459).
  Acetate <=> Acetyl-CoA. Acetyl-CoA + H2O <=> CoA + Acetate (R00227, EC 3.1.2.1). Catalysed by acetyl-CoA hydrolase: ACOT12 (105550615).
  Acetate <=> Acetyl adenylate. ATP + Acetate <=> Diphosphate + Acetyl adenylate (R00316, EC 6.2.1.1). Catalysed by acetyl-CoA synthetase: ACSS1, ACSS2.
  Acetyl adenylate <=> Acetyl-CoA. Acetyl adenylate + CoA <=> AMP + Acetyl-CoA (R00236, EC 6.2.1.1). Catalysed by acetyl-CoA synthetase: ACSS1, ACSS2.
  Acetaldehyde <=> Acetate. Acetaldehyde + NAD+ + H2O <=> Acetate + NADH + H+ (R00710, EC 1.2.1.3). Catalysed by aldehyde dehydrogenase (NAD+): ALDH1B1, ALDH2, ALDH3A2; aldehyde dehydrogenase family 9 member A1: ALDH9A1; aldehyde dehydrogenase family 7 member A1: ALDH7A1.
  Acetaldehyde <=> Acetate. Acetaldehyde + NADP+ + H2O <=> Acetate + NADPH + H+ (R00711, EC 1.2.1.5). Catalysed by aldehyde dehydrogenase (NAD(P)+): ALDH3B2, ALDH3B1, ALDH3A1.
  Pyruvate <=> (R)-Lactate. (R)-Lactate + 2 Ferricytochrome c <=> Pyruvate + 2 Ferrocytochrome c + 2 H+ (R00197, EC 1.1.2.4). Catalysed by D-lactate dehydrogenase (cytochrome): LDHD (105537236).
  Pyruvate <=> Acetyl-CoA. Pyruvate + CoA + NAD+ <=> Acetyl-CoA + CO2 + NADH + H+ (R00209, EC 1.2.1.104). Catalysed by pyruvate dehydrogenase E1 component subunit alpha: PDHA2 (105549604), PDHA1 (105550780), 105552202; pyruvate dehydrogenase E1 component subunit beta: PDHB (105552661); dihydrolipoyl dehydrogenase: DLD; pyruvate dehydrogenase E2 component (dihydrolipoyllysine-residue acetyltransferase): DLAT (105537409).
  Pyruvate <=> (S)-Lactate. (S)-Lactate + NAD+ <=> Pyruvate + NADH + H+ (R00703, EC 1.1.1.27). Catalysed by L-lactate dehydrogenase: 105530691, LDHB (105531869), 105538632, LDHAL6B (105541913), 105544892, 105545075, LDHAL6A (105548741), LDHC (105548742), LDHA (105548773).
  Pyruvate <=> L-Cysteine. L-Cysteine + H2O <=> Hydrogen sulfide + Pyruvate + Ammonia (R00782, EC 4.4.1.1, 4.4.1.13). Catalysed by kynurenine---oxoglutarate transaminase / cysteine-S-conjugate beta-lyase / glutamine---phenylpyruvate transaminase: KYAT3, KYAT1; cystathionine gamma-lyase: CTH.
  L-Cystine <=> Thiocysteine. L-Cystine + H2O <=> Pyruvate + Ammonia + Thiocysteine (R02408, EC 4.4.1.1, 4.4.1.13). Catalysed by kynurenine---oxoglutarate transaminase / cysteine-S-conjugate beta-lyase / glutamine---phenylpyruvate transaminase: KYAT3, KYAT1; cystathionine gamma-lyase: CTH.
  L-Cysteate <=> 3-Sulfopyruvate. L-Cysteate + 2-Oxoglutarate <=> 3-Sulfopyruvate + L-Glutamate (R02433, EC 2.6.1.1). Catalysed by aspartate aminotransferase, cytoplasmic: GOT1, GOT1L1; aspartate aminotransferase, mitochondrial: GOT2.
  Pyruvate <=> Mercaptopyruvate. Mercaptopyruvate + Thioredoxin <=> Hydrogen sulfide + Pyruvate + Thioredoxin disulfide (R03105, EC 2.8.1.2). Catalysed by thiosulfate/3-mercaptopyruvate sulfurtransferase: TST (105538909), MPST (105538910).
  Mercaptopyruvate <=> L-Cysteine. L-Cysteine + 2-Oxoglutarate <=> Mercaptopyruvate + L-Glutamate (R00895, EC 2.6.1.3). Catalysed by cysteine transaminase: CISD1 (105546997).
  3-Sulfinylpyruvate <=> 3-Sulfino-L-alanine. 3-Sulfino-L-alanine + 2-Oxoglutarate <=> 3-Sulfinylpyruvate + L-Glutamate (R02619, EC 2.6.1.1). Catalysed by aspartate aminotransferase, cytoplasmic: GOT1, GOT1L1; aspartate aminotransferase, mitochondrial: GOT2.
  3-Sulfino-L-alanine <=> L-Cysteine. L-Cysteine + Oxygen <=> 3-Sulfino-L-alanine (R00893, EC 1.13.11.20). Catalysed by cysteine dioxygenase: CDO1 (105534177).
  L-Cysteine + [Enzyme]-cysteine <=> [Enzyme]-S-sulfanylcysteine. [Enzyme]-cysteine + L-Cysteine <=> [Enzyme]-S-sulfanylcysteine + L-Alanine (R07460, EC 2.8.1.7). Catalysed by cysteine desulfurase: 105530518, NFS1 (105533865).
  3-Sulfino-L-alanine <=> Hypotaurine. 3-Sulfino-L-alanine <=> Hypotaurine + CO2 (R02466, EC 4.1.1.15, 4.1.1.29). Catalysed by glutamate decarboxylase: GAD1, 105553924, GAD2; sulfinoalanine decarboxylase / aspartate 1-decarboxylase: GADL1, CSAD.
  Taurine <=> L-Cysteate. L-Cysteate <=> Taurine + CO2 (R01682, EC 4.1.1.15, 4.1.1.29). Catalysed by glutamate decarboxylase: GAD1, 105553924, GAD2; sulfinoalanine decarboxylase / aspartate 1-decarboxylase: GADL1, CSAD.
  Hypotaurine <=> Taurine. Hypotaurine + NADPH + H+ + Oxygen <=> Taurine + NADP+ + H2O (R12959, EC 1.8.1.-). Catalysed by dimethylaniline monooxygenase (N-oxide forming) / hypotaurine monooxygenase: FMO4 (105532627), FMO1 (105532628), FMO2 (105532630), FMO5 (105550299).
  Mercaptopyruvate <=> L-Cysteine. L-Cysteine + 2-Oxoglutarate <=> Mercaptopyruvate + Glutamate (R00896, EC 2.6.1.1). Catalysed by aspartate aminotransferase, cytoplasmic: GOT1, GOT1L1; aspartate aminotransferase, mitochondrial: GOT2.
  Phosphoenolpyruvate <=> Pyruvate. Nucleoside triphosphate + Pyruvate <=> NDP + Phosphoenolpyruvate (R02320, EC 2.7.1.40). Catalysed by pyruvate kinase: PKM, 105553682; pyruvate kinase isozymes R/L: PKLR.
  Oxaloacetate <=> L-Aspartate. L-Aspartate + H2O + Oxygen <=> Oxaloacetate + Ammonia + Hydrogen peroxide (R00357, EC 1.4.3.2). Catalysed by L-amino-acid oxidase: IL4I1.
  2-Oxoglutarate <=> Succinyl-CoA. 2-Oxoglutarate + CoA + NAD+ <=> Succinyl-CoA + CO2 + NADH + H+ (R08549, EC 1.2.1.105). Catalysed by 2-oxoglutarate dehydrogenase E1 component: OGDH, OGDHL; dihydrolipoyl dehydrogenase: DLD; 2-oxoglutarate dehydrogenase E2 component (dihydrolipoamide succinyltransferase): DLST.
  D-Glutamate <=> D-Glutamine. D-Glutamine + H2O <=> D-Glutamate + Ammonia (R01579, EC 3.5.1.2). Catalysed by glutaminase: GLS, GLS2.
  D-Glutamate <=> 5-Oxo-D-proline. D-Glutamate <=> 5-Oxo-D-proline + H2O (R01583, EC 4.2.1.48). Catalysed by D-glutamate cyclase: DGLUCY (105548007).
  trans,trans-Farnesyl diphosphate <=> Squalene. 2 trans,trans-Farnesyl diphosphate + NADPH + H+ <=> Squalene + 2 Diphosphate + NADP+ (R06223, EC 2.5.1.21). Catalysed by farnesyl-diphosphate farnesyltransferase: FDFT1.
  Lanosterol <=> 4,4-Dimethyl-5alpha-cholesta-8,14,24-trien-3beta-ol. Lanosterol + 6 Reduced ferredoxin + 6 H+ + 3 Oxygen <=> 4,4-Dimethyl-5alpha-cholesta-8,14,24-trien-3beta-ol + Formate + 6 Oxidized ferredoxin + 4 H2O (R12323, EC 1.14.15.36). Catalysed by sterol 14alpha-demethylase: CYP51A1.
  Zymosterol <=> 5alpha-Cholesta-7,24-dien-3beta-ol (R04804, EC 5.3.3.5). Catalysed by cholestenol Delta-isomerase: EBP.
  Desmosterol <=> Cholesterol. Cholesterol + NADP+ <=> Desmosterol + H+ + NADPH (R01457, EC 1.3.1.72). Catalysed by Delta24-sterol reductase: DHCR24.
  7-Dehydrodesmosterol <=> 7-Dehydrocholesterol. 7-Dehydrodesmosterol + NADPH + H+ <=> 7-Dehydrocholesterol + NADP+ (R07507, EC 1.3.1.72). Catalysed by Delta24-sterol reductase: DHCR24.
  Lathosterol <=> 5alpha-Cholesta-7,24-dien-3beta-ol. Lathosterol + NADP+ <=> 5alpha-Cholesta-7,24-dien-3beta-ol + NADPH + H+ (R05703, EC 1.3.1.72). Catalysed by Delta24-sterol reductase: DHCR24.
  2-Methylpropanoyl-CoA <=> 2-Methylprop-2-enoyl-CoA. 2-Methylpropanoyl-CoA + Acceptor <=> 2-Methylprop-2-enoyl-CoA + Reduced acceptor (R02661, EC 1.3.8.1, 1.3.8.5, 1.3.8.7, 1.3.99.-). Catalysed by butyryl-CoA dehydrogenase: ACADS; acyl-CoA dehydrogenase: ACADM; short-chain 2-methylacyl-CoA dehydrogenase: ACADSB; isobutyryl-CoA dehydrogenase: ACAD8 (105551803).
  2-Methylprop-2-enoyl-CoA <=> (S)-3-Hydroxyisobutyryl-CoA. 2-Methylprop-2-enoyl-CoA + H2O <=> (S)-3-Hydroxyisobutyryl-CoA (R04224, EC 4.2.1.17). Catalysed by enoyl-CoA hydratase: ECHS1; enoyl-CoA hydratase / 3-hydroxyacyl-CoA dehydrogenase / 3,2-trans-enoyl-CoA isomerase: EHHADH; enoyl-CoA hydratase / long-chain 3-hydroxyacyl-CoA dehydrogenase: HADHA.
  (S)-3-Hydroxyisobutyryl-CoA <=> (S)-3-Hydroxyisobutyrate. (S)-3-Hydroxyisobutyryl-CoA + H2O <=> CoA + (S)-3-Hydroxyisobutyrate (R05064, EC 3.1.2.4). Catalysed by 3-hydroxyisobutyryl-CoA hydrolase: HIBCH.
  (S)-3-Hydroxyisobutyrate <=> (S)-Methylmalonate semialdehyde. (S)-3-Hydroxyisobutyrate + NAD+ <=> (S)-Methylmalonate semialdehyde + NADH + H+ (R05066, EC 1.1.1.31). Catalysed by 3-hydroxyisobutyrate dehydrogenase: HIBADH (105533716).
  (S)-Methylmalonate semialdehyde <=> Propanoyl-CoA. (S)-Methylmalonate semialdehyde + CoA + NAD+ <=> Propanoyl-CoA + CO2 + NADH + H+ (R00935, EC 1.2.1.27). Catalysed by malonate-semialdehyde dehydrogenase (acetylating) / methylmalonate-semialdehyde dehydrogenase: ALDH6A1.
  (S)-Methylmalonate semialdehyde <=> Methylmalonate. (S)-Methylmalonate semialdehyde + NAD+ + H2O <=> Methylmalonate + NADH + H+ (R03869, EC 1.2.1.3). Catalysed by aldehyde dehydrogenase (NAD+): ALDH1B1, ALDH2, ALDH3A2; aldehyde dehydrogenase family 9 member A1: ALDH9A1; aldehyde dehydrogenase family 7 member A1: ALDH7A1.
  (S)-Methylmalonate semialdehyde <=> Methylmalonate. Methylmalonate + Hydrogen peroxide <=> (S)-Methylmalonate semialdehyde + Oxygen + H2O (R03871, EC 1.2.3.1). Catalysed by aldehyde oxidase: 105535433, 105535434, 105535457.
  (S)-Methylmalonate semialdehyde <=> L-3-Aminoisobutanoate. L-3-Aminoisobutanoate + 2-Oxoglutarate <=> (S)-Methylmalonate semialdehyde + L-Glutamate (R04188, EC 2.6.1.22). Catalysed by 4-aminobutyrate aminotransferase / (S)-3-amino-2-methylpropionate transaminase: ABAT.
  2-Methylpropanoyl-CoA <=> [Dihydrolipoyllysine-residue (2-methylpropanoyl)transferase] S-(2-methylpropanoyl)dihydrolipoyllysine. 2-Methylpropanoyl-CoA + Enzyme N6-(dihydrolipoyl)lysine <=> CoA + [Dihydrolipoyllysine-residue (2-methylpropanoyl)transferase] S-(2-methylpropanoyl)dihydrolipoyllysine (R02662, EC 2.3.1.168). Catalysed by 2-oxoisovalerate dehydrogenase E2 component (dihydrolipoyl transacylase): DBT.
  (9Z,12Z,15Z)-Octadecatrienoic acid <=> Phosphatidylcholine. Phosphatidylcholine + H2O <=> 1-Acyl-sn-glycero-3-phosphocholine + (9Z,12Z,15Z)-Octadecatrienoic acid (R07859, EC 3.1.1.4). Catalysed by secretory phospholipase A2: PLA2G1B (105527928), PLA2G2C (105532240), PLA2G2F (105532241), PLA2G2D (105532242), PLA2G5 (105532243), PLA2G2A (105532244), PLA2G12A (105532392), PLA2G3 (105538966), PLA2G10 (105542221), PLA2G2E (105544570), PLA2G12B (105547487); phospholipase B1, membrane-associated: PLB1 (105534056); cytosolic phospholipase A2: PLA2G4C (105532066), PLA2G4F (105546148), PLA2G4D (105546149), PLA2G4E (105546150), PLA2G4B (105546154), PLA2G4A (105553185); calcium-independent phospholipase A2: PLA2G6 (105538881); HRAS-like suppressor 3: PLAAT3 (105549074), PLAAT2 (105549076).
  Phosphatidylcholine <=> Phosphatidate. Phosphatidylcholine + H2O <=> Phosphatidate + Choline (R01310, EC 3.1.4.4). Catalysed by phospholipase D1/2: PLD2 (105539968), PLD1 (105552590); phospholipase D3/4: PLD4 (105541758), PLD3 (105542342).
  Phosphatidylcholine <=> Phosphatidylserine. Phosphatidylcholine + L-Serine <=> Phosphatidylserine + Choline (R07377). Catalysed by phosphatidylserine synthase 1: PTDSS1 (105538732).
  (9Z,12Z,15Z)-Octadecatrienoic acid <=> Phosphatidylcholine. Phosphatidylcholine + H2O <=> 2-Acyl-sn-glycero-3-phosphocholine + (9Z,12Z,15Z)-Octadecatrienoic acid (R07860, EC 3.1.1.32). Catalysed by HRAS-like suppressor 3: PLAAT3, PLAAT2.
  Phenylpyruvate <=> 2-Hydroxyphenylacetate. Phenylpyruvate + Oxygen <=> 2-Hydroxyphenylacetate + CO2 (R01372, EC 1.13.11.27). Catalysed by 4-hydroxyphenylpyruvate dioxygenase: HPD.
  Phenylpyruvate <=> 2-Hydroxy-3-phenylpropenoate (R01378, EC 5.3.2.1). Catalysed by phenylpyruvate tautomerase: MIF (105530424).
  L-Phenylalanine <=> Phenylpyruvate. L-Phenylalanine + H2O + Oxygen <=> Phenylpyruvate + Ammonia + Hydrogen peroxide (R00689, EC 1.4.3.2). Catalysed by L-amino-acid oxidase: IL4I1.
  Phenylacetic acid <=> Phenylacetaldehyde. Phenylacetaldehyde + NAD+ + H2O <=> Phenylacetic acid + NADH + H+ (R02536, EC 1.2.1.5). Catalysed by aldehyde dehydrogenase (NAD(P)+): ALDH3B2, ALDH3B1, ALDH3A1.
  Phenylacetic acid <=> Phenylacetaldehyde. Phenylacetaldehyde + NADP+ + H2O <=> Phenylacetic acid + NADPH + H+ (R02537, EC 1.2.1.5). Catalysed by aldehyde dehydrogenase (NAD(P)+): ALDH3B2, ALDH3B1, ALDH3A1.
  3-Fumarylpyruvate <=> Fumarate + Pyruvate. 3-Fumarylpyruvate + H2O <=> Fumarate + Pyruvate (R01085, EC 3.7.1.5). Catalysed by acylpyruvate hydrolase: FAHD1 (105529738).
  Gentisate aldehyde <=> 2,5-Dihydroxybenzoate. 2,5-Dihydroxybenzoate + Hydrogen peroxide <=> Gentisate aldehyde + Oxygen + H2O (R02657, EC 1.2.3.1). Catalysed by aldehyde oxidase: 105535433, 105535434, 105535457.
